biomass (sysbiolux/ISB705MetabolicNetworkModeling): Heme degradation
Organism: Homo sapiens
4 reactions and 5 genes.

- 5 Hydrogen Ion + 3 NADPH + 3 Oxygen + Heme -> 3 Water + 3 NADP + Biliverdin + Carbon monoxide + Fe2+ in the cytosol. Heme Oxygenase 1 (EC 1.14.99.3), encoded by HMOX1 or HMOX2. MetaNetX MNXR100681.
- Hydrogen Ion + NADPH + Biliverdin -> NADP + Bilirubin in the cytosol. NAD (P)H Biliverdin Reductase (EC 1.3.1.24), encoded by BLVRB or BLVRA. KEGG R02393; MetaNetX MNXR96259.
- Bilirubin + Uridine diphosphate glucuronic acid <-> Mono(Glucosyluronic Acid)Bilirubin + Uridine 5'-diphosphate in the cytosol. "UDP-Glucuronosyltransferase 1-10 Precursor, Cytosol", no gene assigned.
- Mono(Glucosyluronic Acid)Bilirubin + Uridine diphosphate glucuronic acid -> Bilirubin diglucuronide + Uridine 5'-diphosphate in the endoplasmic reticulum. Bilirubin Di-Glucuronide Production, encoded by UGT1A8.

Genes: BLVRB, BLVRA, HMOX1, HMOX2, UGT1A8